Organism: Mus musculus
Category: Metabolic
Propagated by homology from PW039447

Description:
A triglyceride (TG, triacylglycerol, TAG, or triacylglyceride) is an ester derived from glycerol and three fatty acids. Triglycerides are the main constituents of body fat in humans and other animals, as well as vegetable fat. They are also present in the blood to enable the bidirectional transference of adipose fat and blood glucose from the liver, and are a major component of human skin oils. (Wikipedia) De novo biosynthesis of triglycerides is also known as the phosphatidic acid pathway, and it is mainly associated with the liver and adipose tissue. All membrane-localized enzymes are coloured dark green in the image. First, dihydroxyacetone phosphate (or glycerone phosphate) from glycolysis is used by the cytosolic enzyme glycerol-3-phosphate dehydrogenase [NAD(+)] to synthesize sn-glycerol 3-phosphate. Second, the mitochondrial outer membrane enzyme glycerol-3-phosphate acyltransferase esterifies an acyl-group to the sn-1 position of sn-glycerol 3-phosphate to form 1-acyl-sn-glycerol 3-phosphate (lysophosphatidic acid or LPA). The next three steps are localized to the endoplasmic reticulum membrane. The enzyme 1-acyl-sn-glycerol-3-phosphate acyltransferase converts LPA into phosphatidic acid (1,2-diacyl-sn-glycerol 3-phosphate) by esterifying an acyl-group to the sn-2 position of the glycerol backbone. Next, magnesium-dependent phosphatidate phosphatase catalyzes the conversion of phosphatidic acid into diacylglycerol. Last, the enzyme diacylglycerol O-acyltransferase synthesizes triacylglycerol from diacylglycerol and a fatty acyl-CoA.

Reactions among these elements:
1. Dihydroxyacetone phosphate + NADH => Glycerol 3-phosphate + NAD; catalysed by Glycerol-3-phosphate dehydrogenase [NAD(+)], cytoplasmic (Gpd1)
2. Anteisoheneicosanoyl-CoA + Glycerol 3-phosphate => Coenzyme A + LysoPA(a-21:0/0:0); catalysed by Glycerol-3-phosphate acyltransferase (Gpam)
3. LysoPA(a-21:0/0:0) + Isoheptadecanoyl-CoA => Coenzyme A + PA(a-21:0/i-17:0); catalysed by 1-Acyl-sn-glycerol-3-phosphate acyltransferase (Agpat2)
4. PA(a-21:0/i-17:0) + Water => DG(a-21:0/i-17:0/0:0) + Phosphate; catalysed by Phosphatidate phosphatase (Lpin1)
5. DG(a-21:0/i-17:0/0:0) + Docosanoyl-CoA => TG(a-21:0/i-17:0/22:0) + Coenzyme A; catalysed by Diacylglycerol O-acyltransferase

Proteins:
Glycerol-3-phosphate dehydrogenase [NAD(+)], cytoplasmic (Gpd1, P13707)

Metabolites:
Anteisoheneicosanoyl-CoA; Coenzyme A; DG(a-21:0/i-17:0/0:0); Dihydroxyacetone phosphate; Docosanoyl-CoA; Glycerol 3-phosphate; Hydrogen Ion; Isoheptadecanoyl-CoA; LysoPA(a-21:0/0:0); NAD; NADH; PA(a-21:0/i-17:0); Phosphate; TG(a-21:0/i-17:0/22:0); Water

Pathway: De Novo Triacylglycerol Biosynthesis TG(a-21:0/i-17:0/22:0) (PW148228)